One subsystem of Path2Models BMID000000140326, a genome-scale metabolic model of Kosmotoga olearia (strain TBF 19.5.1): 42 reactions and 6 genes.
The model assigns no subsystems; reactions are grouped by the KEGG pathway of their KEGG reaction, so a group may be only a fragment of its pathway. Arrows are two-way because the pipeline did not curate directions.

- H(+) + NADH(2-) + trans-Hexadec-2-enoyl-[acp] <-> NAD(+) + palmitoyl-[acyl-carrier protein] in the intracellular. Hexadecanoyl-[acyl-carrier protein]:malonyl-CoA C-acyltransferase(decarboxylating, oxoacyl- and enoyl-reducing) (EC 1.3.1.9, 2.3.1.86), encoded by Kole_0970. KEGG R04969.
- CO(2) + 3-Oxostearoyl-[acp] + holo-[acyl-carrier protein] <-> carboxyacetyl-[acyl-carrier protein] + palmitoyl-[acyl-carrier protein] in the intracellular. R07762 (EC 2.3.1.179, 2.3.1.199, 2.3.1.41), encoded by Kole_0973. KEGG R07762.
- H(+) + trans-Hexadec-2-enoyl-[acp] + NADPH <-> NADP(+) + palmitoyl-[acyl-carrier protein] in the intracellular. Hexadecanoyl-[acyl-carrier protein:malonyl-CoA C-acyltransferase(decarboxylating, oxoacyl- and enoyl-reducing and thioester-hydrolysing) (EC 1.3.1.10, 2.3.1.85), encoded by Kole_0970. KEGG R04970.
- H(+) + 3-Oxostearoyl-[acp] + NADPH <-> 3-Hydroxyoctadecanoyl-[acp] + NADP(+) in the intracellular. R07763 (EC 1.1.1.100), encoded by Kole_0050. KEGG R07763.
- H2O + (2E)-Octadecenoyl-[acp] <-> 3-Hydroxyoctadecanoyl-[acp] in the intracellular. R07764 (EC 4.2.1.134), encoded by Kole_0968. KEGG R07764.
- H(+) + 3-oxopalmitoyl-[acyl-carrier protein] + NADPH <-> (3R)-3-Hydroxypalmitoyl-[acyl-carrier protein] + NADP(+) in the intracellular. (3R)-3-Hydroxypalmitoyl-[acyl-carrier-protein]:NADP+ oxidoreductase (EC 1.1.1.100, 2.3.1.85, 2.3.1.86), encoded by Kole_0050. KEGG R04543.
- H2O + trans-Hexadec-2-enoyl-[acp] <-> (3R)-3-Hydroxypalmitoyl-[acyl-carrier protein] in the intracellular. (3R)-3-Hydroxypalmitoyl-[acyl-carrier-protein] hydro-lyase (EC 2.3.1.85, 2.3.1.86, 4.2.1.59, 4.2.1.61), encoded by Kole_0968. KEGG R04544.
- H(+) + 3-Oxotetradecanoyl-[acp] + NADPH <-> (3R)-3-Hydroxytetradecanoyl-[acyl-carrier protein] + NADP(+) in the intracellular. (3R)-3-Hydroxytetradecanoyl-[acyl-carrier-protein]:NADP+ oxidoreductase (EC 1.1.1.100, 2.3.1.85, 2.3.1.86), encoded by Kole_0050. KEGG R04566.
- H2O + trans-Tetradec-2-enoyl-[acp] <-> (3R)-3-Hydroxytetradecanoyl-[acyl-carrier protein] in the intracellular. (3R)-3-Hydroxypalmitoyl-[acyl-carrier-protein] hydro-lyase (EC 2.3.1.85, 2.3.1.86, 4.2.1.59, 4.2.1.61), encoded by Kole_0968. KEGG R04568.
- H(+) + 3-Oxododecanoyl-[acp] + NADPH <-> (R)-3-Hydroxydodecanoyl-[acp] + NADP(+) in the intracellular. (3R)-3-Hydroxydodecanoyl-[acyl-carrier-protein]:NADP+ oxidoreductase (EC 1.1.1.100, 2.3.1.85, 2.3.1.86), encoded by Kole_0050. KEGG R04964.
- H2O + trans-Dodec-2-enoyl-[acp] <-> (R)-3-Hydroxydodecanoyl-[acp] in the intracellular. (3R)-3-Hydroxybutanoyl-[acyl-carrier-protein] hydro-lyase (EC 2.3.1.85, 2.3.1.86, 4.2.1.58, 4.2.1.59, 4.2.1.60, 4.2.1.61), encoded by Kole_0968. KEGG R04965.
- H(+) + 3-Oxodecanoyl-[acp] + NADPH <-> (3R)-3-Hydroxydecanoyl-[acyl-carrier protein] + NADP(+) in the intracellular. (3R)-3-Hydroxydecanoyl-[acyl-carrier-protein]:NADP+ oxidoreductase (EC 1.1.1.100, 2.3.1.85, 2.3.1.86), encoded by Kole_0050. KEGG R04534.
- H2O + trans-Dec-2-enoyl-[acp] <-> (3R)-3-Hydroxydecanoyl-[acyl-carrier protein] in the intracellular. (3R)-3-Hydroxybutanoyl-[acyl-carrier-protein] hydro-lyase (EC 2.3.1.85, 2.3.1.86, 4.2.1.58, 4.2.1.59, 4.2.1.60, 4.2.1.61), encoded by Kole_0968. KEGG R04535.
- H(+) + 3-Oxooctanoyl-[acp] + NADPH <-> (3R)-3-Hydroxyoctanoyl-[acyl-carrier protein] + NADP(+) in the intracellular. (3R)-3-Hydroxyoctanoyl-[acyl-carrier-protein]:NADP+ oxidoreductase (EC 1.1.1.100, 2.3.1.85, 2.3.1.86), encoded by Kole_0050. KEGG R04536.
- H2O + trans-Oct-2-enoyl-[acp] <-> (3R)-3-Hydroxyoctanoyl-[acyl-carrier protein] in the intracellular. (3R)-3-Hydroxybutanoyl-[acyl-carrier-protein] hydro-lyase (EC 2.3.1.85, 2.3.1.86, 4.2.1.58, 4.2.1.59, 4.2.1.61), encoded by Kole_0968. KEGG R04537.
- H(+) + 3-Oxohexanoyl-[acp] + NADPH <-> (R)-3-Hydroxyhexanoyl-[acp] + NADP(+) in the intracellular. (3R)-3-Hydroxyhexanoyl-[acyl-carrier-protein]:NADP+ oxidoreductase (EC 1.1.1.100, 2.3.1.85, 2.3.1.86), encoded by Kole_0050. KEGG R04953.
- H2O + trans-Hex-2-enoyl-[acp] <-> (R)-3-Hydroxyhexanoyl-[acp] in the intracellular. (3R)-3-Hydroxybutanoyl-[acyl-carrier-protein] hydro-lyase (EC 2.3.1.85, 2.3.1.86, 4.2.1.58, 4.2.1.59), encoded by Kole_0968. KEGG R04954.
- H(+) + acetoacetyl-[acyl-carrier protein] + NADPH <-> NADP(+) + (3R)-3-Hydroxybutanoyl-[acyl-carrier protein] in the intracellular. (3R)-3-Hydroxybutanoyl-[acyl-carrier protein]:NADP+ oxidoreductase (EC 1.1.1.100, 2.3.1.85, 2.3.1.86), encoded by Kole_0050. KEGG R04533.
- H2O + But-2-enoyl-[acyl-carrier protein] <-> (3R)-3-Hydroxybutanoyl-[acyl-carrier protein] in the intracellular. (3R)-3-Hydroxybutanoyl-[acyl-carrier-protein] hydro-lyase (EC 4.2.1.58, 4.2.1.59), encoded by Kole_0968. KEGG R04428.
- H(+) + trans-Tetradec-2-enoyl-[acp] + NADPH <-> NADP(+) + myristoyl-[acyl-carrier protein] in the intracellular. Tetradecanoyl-[acyl-carrier protein]:malonyl-CoA C-acyltransferase(decarboxylating, oxoacyl- and enoyl-reducing and thioester-hydrolysing) (EC 1.3.1.10, 2.3.1.85), encoded by Kole_0970. KEGG R04967.
- H(+) + NADH(2-) + trans-Tetradec-2-enoyl-[acp] <-> myristoyl-[acyl-carrier protein] + NAD(+) in the intracellular. Tetradecanoyl-[acyl-carrier protein]:malonyl-CoA C-acyltransferase(decarboxylating, oxoacyl- and enoyl-reducing) (EC 1.3.1.9, 2.3.1.86), encoded by Kole_0970. KEGG R04966.
- CO(2) + 3-oxopalmitoyl-[acyl-carrier protein] + holo-[acyl-carrier protein] <-> carboxyacetyl-[acyl-carrier protein] + myristoyl-[acyl-carrier protein] in the intracellular. Tetradecanoyl-[acyl-carrier protein]:malonyl-[acyl-carrier-protein] C-acyltransferase (decarboxylating) (EC 2.3.1.179, 2.3.1.180, 2.3.1.41, 2.3.1.85, 2.3.1.86), encoded by Kole_0973. KEGG R04968.
- acetyl-[acyl-carrier protein] + carboxyacetyl-[acyl-carrier protein] <-> acetoacetyl-[acyl-carrier protein] + CO(2) + holo-[acyl-carrier protein] in the intracellular. Acyl-[acyl-carrier-protein]:malonyl-[acyl-carrier-protein] C-acyltransferase (decarboxylating) (EC 2.3.1.179, 2.3.1.180, 2.3.1.41, 2.3.1.85, 2.3.1.86), encoded by Kole_0969 or Kole_0973. KEGG R04355.
- CoA + acetyl-[acyl-carrier protein] <-> acetyl-CoA(4-) + holo-[acyl-carrier protein] in the intracellular. acetyl-CoA:[acyl-carrier-protein] S-acetyltransferase (EC 2.3.1.179, 2.3.1.180, 2.3.1.38, 2.3.1.41, 2.3.1.85, 2.3.1.86), encoded by Kole_0969. KEGG R01624.
- CO(2) + 3-Oxotetradecanoyl-[acp] + holo-[acyl-carrier protein] <-> carboxyacetyl-[acyl-carrier protein] + a dodecanoyl-[acp] in the intracellular. dodecanoyl-[acyl-carrier-protein]:malonyl-[acyl-carrier-protein] C-acyltransferase (decarboxylating) (EC 2.3.1.179, 2.3.1.180, 2.3.1.41, 2.3.1.85, 2.3.1.86), encoded by Kole_0973. KEGG R04726.
- H(+) + NADH(2-) + trans-Dodec-2-enoyl-[acp] <-> a dodecanoyl-[acp] + NAD(+) in the intracellular. Dodecanoyl-[acyl-carrier protein]:malonyl-CoA C-acyltransferase(decarboxylating, oxoacyl- and enoyl-reducing) (EC 1.3.1.9, 2.3.1.86), encoded by Kole_0970. KEGG R04724.
- H(+) + trans-Dodec-2-enoyl-[acp] + NADPH <-> NADP(+) + a dodecanoyl-[acp] in the intracellular. Dodecanoyl-[acyl-carrier protein]: malonyl-CoA C-acyltransferase(decarboxylating, oxoacyl- and enoyl-reducing and thioester-hydrolysing) (EC 1.3.1.10, 2.3.1.85), encoded by Kole_0970. KEGG R04725.
- H2O + a dodecanoyl-[acp] <-> H(+) + laurate + holo-[acyl-carrier protein] in the intracellular. Dodecanoyl-[acyl-carrier-protein] hydrolase (EC 3.1.2.14, 3.1.2.21), no gene assigned. KEGG R04014.
- CO(2) + 3-Oxododecanoyl-[acp] + holo-[acyl-carrier protein] <-> decanoyl-[acyl-carrier protein] + carboxyacetyl-[acyl-carrier protein] in the intracellular. Decanoyl-[acyl-carrier protein]:malonyl-[acyl-carrier-protein] C-acyltransferase (decarboxylating) (EC 2.3.1.179, 2.3.1.180, 2.3.1.41, 2.3.1.85, 2.3.1.86), encoded by Kole_0973. KEGG R04963.
- H(+) + NADH(2-) + trans-Dec-2-enoyl-[acp] <-> decanoyl-[acyl-carrier protein] + NAD(+) in the intracellular. Decanoyl-[acyl-carrier protein]:malonyl-CoA C-acyltransferase(decarboxylating, oxoacyl- and enoyl-reducing) (EC 1.3.1.9, 2.3.1.86), encoded by Kole_0970. KEGG R04961.
- H(+) + trans-Dec-2-enoyl-[acp] + NADPH <-> decanoyl-[acyl-carrier protein] + NADP(+) in the intracellular. Decanoyl-[acyl-carrier protein]:malonyl-CoA C-acyltransferase(decarboxylating, oxoacyl- and enoyl-reducing and thioester-hydrolysing) (EC 1.3.1.10, 2.3.1.85), encoded by Kole_0970. KEGG R04962.
- H(+) + trans-Oct-2-enoyl-[acp] + NADPH <-> NADP(+) + octanoyl-[acyl-carrier protein] in the intracellular. Octanoyl-[acyl-carrier protein]:malonyl-CoA C-acyltransferase(decarboxylating, oxoacyl- and enoyl-reducing and thioester-hydrolysing) (EC 1.3.1.10, 2.3.1.85), encoded by Kole_0970. KEGG R04959.
- H(+) + trans-Hex-2-enoyl-[acp] + NADPH <-> Hexanoyl-[acp] + NADP(+) in the intracellular. Hexanoyl-[acyl-carrier protein]:oxoacyl- and enoyl-reducing and thioester-hydrolysing) (EC 1.3.1.10, 2.3.1.85), encoded by Kole_0970. KEGG R04956.
- H(+) + NADH(2-) + trans-Hex-2-enoyl-[acp] <-> Hexanoyl-[acp] + NAD(+) in the intracellular. Hexanoyl-[acyl-carrier protein]:malonyl-CoA C-acyltransferase(decarboxylating, oxoacyl- and enoyl-reducing) (EC 1.3.1.9, 2.3.1.86), encoded by Kole_0970. KEGG R04955.
- CO(2) + 3-Oxooctanoyl-[acp] + holo-[acyl-carrier protein] <-> carboxyacetyl-[acyl-carrier protein] + Hexanoyl-[acp] in the intracellular. hexanoyl-[acyl-carrier protein]:malonyl-[acyl-carrier-protein] C-acyltransferase (decarboxylating) (EC 2.3.1.179, 2.3.1.180, 2.3.1.41, 2.3.1.85, 2.3.1.86), encoded by Kole_0973. KEGG R04957.
- CO(2) + 3-Oxodecanoyl-[acp] + holo-[acyl-carrier protein] <-> carboxyacetyl-[acyl-carrier protein] + octanoyl-[acyl-carrier protein] in the intracellular. Octanoyl-[acyl-carrier protein]:malonyl-[acyl-carrier-protein] C-acyltransferase (decarboxylating) (EC 2.3.1.179, 2.3.1.180, 2.3.1.41, 2.3.1.85, 2.3.1.86), encoded by Kole_0973. KEGG R04960.
- CO(2) + 3-Oxohexanoyl-[acp] + holo-[acyl-carrier protein] <-> carboxyacetyl-[acyl-carrier protein] + Butyryl-[acp] in the intracellular. butyryl-[acyl-carrier protein]:malonyl-[acyl-carrier-protein] C-acyltransferase (decarboxylating) (EC 2.3.1.179, 2.3.1.180, 2.3.1.41, 2.3.1.85, 2.3.1.86), encoded by Kole_0973. KEGG R04952.
- H(+) + NADH(2-) + But-2-enoyl-[acyl-carrier protein] <-> Butyryl-[acp] + NAD(+) in the intracellular. Butyryl-[acyl-carrier protein]:malonyl-CoA C-acyltransferase(decarboxylating, oxoacyl- and enoyl-reducing) (EC 1.3.1.9, 2.3.1.86), encoded by Kole_0970. KEGG R04429.
- H(+) + But-2-enoyl-[acyl-carrier protein] + NADPH <-> Butyryl-[acp] + NADP(+) in the intracellular. Butyryl-[acyl-carrier protein]:malonyl-CoA C-acyltransferase(decarboxylating, oxoacyl- and enoyl-reducing and thioester-hydrolysing) (EC 1.3.1.10), encoded by Kole_0970. KEGG R04430.
- H(+) + NADH(2-) + trans-Oct-2-enoyl-[acp] <-> NAD(+) + octanoyl-[acyl-carrier protein] in the intracellular. Octanoyl-[acyl-carrier protein]:malonyl-CoA C-acyltransferase(decarboxylating, oxoacyl- and enoyl-reducing) (EC 1.3.1.9, 2.3.1.86), encoded by Kole_0970. KEGG R04958.
- H(+) + NADH(2-) + (2E)-Octadecenoyl-[acp] <-> Octadecanoyl-[acyl-carrier protein] + NAD(+) in the intracellular. R07765 (EC 1.3.1.93), encoded by Kole_0970. KEGG R07765.
- CoA + carboxyacetyl-[acyl-carrier protein] <-> malonyl-CoA(5-) + holo-[acyl-carrier protein] in the intracellular. Malonyl-CoA:[acyl-carrier-protein] S-malonyltransferase (EC 2.3.1.0, 2.3.1.39, 2.3.1.85, 2.3.1.86), encoded by Kole_0971. KEGG R01626.

Genes: Kole_0970, Kole_0968, Kole_0973, Kole_0050, Kole_0969, Kole_0971

Subsystem: Fatty acid biosynthesis